Valine, leucine, and isoleucine metabolism in an organism or community that the file does not name
Subsystem of iSSON_1240 (pascalaldo/bigg_models_data), a genome-scale metabolic model of an organism or community that the file does not name. It holds 15 reactions and 14 genes.
The model file names no subsystems; reactions are grouped by the subsystem or pathway that their identifiers have in BiGG, VMH, KEGG or MetaCyc, so a group may be only a fragment of its pathway.

reaction | equation | compartment | EC | gene rule | PMID
ACLS: acetolactate synthase | H+ + 2 Pyruvate -> (S)-2-Acetolactate + CO2 | cytosol | 2.2.1.6 | (SSON_3624 and SSON_3625) or (SSON_0084 and SSON_0085) | -
KARA1: ketol-acid reductoisomerase (2,3-dihydroxy-3-methylbutanoate) | (R)-2,3-Dihydroxy-3-methylbutanoate + NADP+ <-> (S)-2-Acetolactate + H+ + NADPH | cytosol | 1.1.1.383, 1.1.1.86 | SSON_3945 | -
DHAD1: dihydroxy-acid dehydratase (2,3-dihydroxy-3-methylbutanoate) | (R)-2,3-Dihydroxy-3-methylbutanoate -> 3-Methyl-2-oxobutanoate + H2O | cytosol | 4.2.1.9 | SSON_3942 | -
IPPS: 2-isopropylmalate synthase | 3-Methyl-2-oxobutanoate + Acetyl-CoA + H2O -> 3-Carboxy-3-hydroxy-4-methylpentanoate + CoA + H+ | cytosol | 2.3.3.13 | SSON_0081 | -
IPPMIb: 2-isopropylmalate hydratase | 2-Isopropylmaleate + H2O <-> 3-Carboxy-3-hydroxy-4-methylpentanoate | cytosol | 4.2.1.33 | SSON_0078 and SSON_0079 | -
VALTA: valine transaminase | 2-Oxoglutarate + L-Valine <-> 3-Methyl-2-oxobutanoate + L-Glutamate | cytosol | 2.6.1.42, 2.6.1.6 | SSON_3941 | -
ILETA: isoleucine transaminase | 2-Oxoglutarate + L-Isoleucine <-> (S)-3-Methyl-2-oxopentanoate + L-Glutamate | cytosol | 2.6.1.42 | SSON_3941 | -
LEUTAi: leucine transaminase (irreversible) | 4-Methyl-2-oxopentanoate + L-Glutamate -> 2-Oxoglutarate + L-Leucine | cytosol | 2.6.1.42, 2.6.1.6, 2.6.1.67 | SSON_3941 or SSON_4234 | -
IPMD: 3-isopropylmalate dehydrogenase | 3-Carboxy-2-hydroxy-4-methylpentanoate + NAD+ -> 3-Carboxy-4-methyl-2-oxopentanoate + H+ + NADH | cytosol | 1.1.1.85 | SSON_0080 | -
OMCDC: 2-Oxo-4-methyl-3-carboxypentanoate decarboxylation | 3-Carboxy-4-methyl-2-oxopentanoate + H+ -> 4-Methyl-2-oxopentanoate + CO2 | cytosol | 1.1.1.85 | none (spontaneous) | -
IPPMIa: 3-isopropylmalate dehydratase | 3-Carboxy-2-hydroxy-4-methylpentanoate <-> 2-Isopropylmaleate + H2O | cytosol | 4.2.1.33 | SSON_0078 and SSON_0079 | -
THRD_L: L-threonine deaminase | L-Threonine -> 2-Oxobutanoate + Ammonium | cytosol | 4.3.1.19 | SSON_3274 or SSON_3943 | -
ACHBS: 2-aceto-2-hydroxybutanoate synthase | 2-Oxobutanoate + H+ + Pyruvate -> (S)-2-Aceto-2-hydroxybutanoate + CO2 | cytosol | 2.2.1.6 | (SSON_3624 and SSON_3625) or (SSON_0084 and SSON_0085) | -
KARA2: ketol-acid reductoisomerase (2-Acetolactate) | (S)-2-Aceto-2-hydroxybutanoate + H+ + NADPH <-> (R)-2,3-Dihydroxy-3-methylpentanoate + NADP+ | cytosol | 1.1.1.86 | SSON_3945 | -
DHAD2: Dihydroxy-acid dehydratase (2,3-dihydroxy-3-methylpentanoate) | (R)-2,3-Dihydroxy-3-methylpentanoate -> (S)-3-Methyl-2-oxopentanoate + H2O | cytosol | 4.2.1.9 | SSON_3942 | -